Peptide metabolism in Clostridium difficile NAP08
Subsystem of AGORA2 Clostridium difficile NAP08, a genome-scale metabolic model of Clostridium difficile NAP08, version 2.01. It holds 18 reactions and 7 genes.

1. Hydrolysis of L-alanyl-L-aspartate (ALAASP1c), EC 3.4.11.23
   L-alanyl-L-aspartate + H2O <=> L-alanine + L-aspartate  (cytosol)
   Genes: 525259.3.peg.1739 or (525259.3.peg.2685 and 525259.3.peg.841) or 525259.3.peg.2999 or 525259.3.peg.3369 or 525259.3.peg.719 or 525259.3.peg.992

2. Hydrolysis of L-alanyl-L-glutamine (ALAGLN1c), EC 3.4.11.23
   L-alanyl-L-glutamine + H2O <=> L-alanine + L-glutamine  (cytosol)
   Genes: 525259.3.peg.1739 or (525259.3.peg.2685 and 525259.3.peg.841) or 525259.3.peg.2999 or 525259.3.peg.3369 or 525259.3.peg.719 or 525259.3.peg.992

3. Hydrolysis of L-alanyl-L-glutamate (ALAGLU1c), EC 3.4.11.23
   L-alanyl-L-glutamate + H2O <=> L-alanine + L-glutamate  (cytosol)
   Genes: 525259.3.peg.1739 or (525259.3.peg.2685 and 525259.3.peg.841) or 525259.3.peg.2999 or 525259.3.peg.3369 or 525259.3.peg.719 or 525259.3.peg.992

4. Hydrolysis of L-alanylglycine (ALAGLY1c), EC 3.4.11.23
   L-alanylglycine + H2O <=> L-alanine + Glycine  (cytosol)
   Genes: 525259.3.peg.1739 or (525259.3.peg.2685 and 525259.3.peg.841) or 525259.3.peg.2999 or 525259.3.peg.3369 or 525259.3.peg.719 or 525259.3.peg.992

5. Hydrolysis of L-alanyl-L-histidine (ALAHIS1c), EC 3.4.11.23
   L-alanyl-L-histidine + H2O <=> L-alanine + L-histidine  (cytosol)
   Genes: 525259.3.peg.1739 or (525259.3.peg.2685 and 525259.3.peg.841) or 525259.3.peg.2999 or 525259.3.peg.3369 or 525259.3.peg.719 or 525259.3.peg.992

6. Hydrolysis of L-alanyl-L-leucine (ALALEU1c), EC 3.4.11.23
   L-alanyl-L-leucine + H2O <=> L-alanine + L-leucine  (cytosol)
   Genes: 525259.3.peg.1739 or (525259.3.peg.2685 and 525259.3.peg.841) or 525259.3.peg.2999 or 525259.3.peg.3369 or 525259.3.peg.719 or 525259.3.peg.992

7. Hydrolysis of L-alanyl-L-threonine (ALATHR1c), EC 3.4.11.23
   L-alanyl-L-threonine + H2O <=> L-alanine + L-threonine  (cytosol)
   Genes: 525259.3.peg.1739 or (525259.3.peg.2685 and 525259.3.peg.841) or 525259.3.peg.2999 or 525259.3.peg.3369 or 525259.3.peg.719 or 525259.3.peg.992

8. Hydrolysis of L-methionyl-L-alanine (METALA1c), EC 3.4.11.23
   H2O + L-methionyl-L-alanine <=> L-alanine + L-methionine  (cytosol)
   Genes: 525259.3.peg.1739 or (525259.3.peg.2685 and 525259.3.peg.841) or 525259.3.peg.2999 or 525259.3.peg.3369 or 525259.3.peg.719 or 525259.3.peg.992

9. Hydrolysis of Glycyl-L-methionine (GLYMET1c), EC 3.4.11.23
   Glycyl-L-methionine + H2O <=> Glycine + L-methionine  (cytosol)
   Genes: 525259.3.peg.1739 or (525259.3.peg.2685 and 525259.3.peg.841) or 525259.3.peg.2999 or 525259.3.peg.3369 or 525259.3.peg.719 or 525259.3.peg.992

10. Hydrolysis of Glycyl-L-asparagine (GLYASN1c), EC 3.4.11.23
   Glycyl-L-asparagine + H2O <=> L-asparagine + Glycine  (cytosol)
   Genes: 525259.3.peg.1739 or (525259.3.peg.2685 and 525259.3.peg.841) or 525259.3.peg.2999 or 525259.3.peg.3369 or 525259.3.peg.719 or 525259.3.peg.992

11. Hydrolysis of Glycyl-L-aspartate (GLYASP1c), EC 3.4.11.23
   Glycyl-L-aspartate + H2O <=> L-aspartate + Glycine  (cytosol)
   Genes: 525259.3.peg.1739 or (525259.3.peg.2685 and 525259.3.peg.841) or 525259.3.peg.2999 or 525259.3.peg.3369 or 525259.3.peg.719 or 525259.3.peg.992

12. Hydrolysis of Glycyl-L-glutamine (GLYGLN1c), EC 3.4.11.23
   Glycyl-L-glutamine + H2O <=> L-glutamine + Glycine  (cytosol)
   Genes: 525259.3.peg.1739 or (525259.3.peg.2685 and 525259.3.peg.841) or 525259.3.peg.2999 or 525259.3.peg.3369 or 525259.3.peg.719 or 525259.3.peg.992

13. Hydrolysis of Glycyl-L-glutamate (GLYGLU1c), EC 3.4.11.23
   Glycyl-L-glutamate + H2O <=> L-glutamate + Glycine  (cytosol)
   Genes: 525259.3.peg.1739 or (525259.3.peg.2685 and 525259.3.peg.841) or 525259.3.peg.2999 or 525259.3.peg.3369 or 525259.3.peg.719 or 525259.3.peg.992

14. Hydrolysis of Glycylleucine (GLYLEUHYDROc), EC 3.4.11.2
   Glycylleucine + H2O <=> Glycine + L-leucine  (cytosol)
   Genes: 525259.3.peg.1739 or (525259.3.peg.2685 and 525259.3.peg.841) or 525259.3.peg.2999 or 525259.3.peg.3369 or 525259.3.peg.719 or 525259.3.peg.992

15. Hydrolysis of Glycylphenylalanine (GLYPHEHYc), EC 3.4.11.2
   Glycylphenylalanine + H2O <=> Glycine + L-phenylalanine  (cytosol)
   Genes: 525259.3.peg.1739 or (525259.3.peg.2685 and 525259.3.peg.841) or 525259.3.peg.2999 or 525259.3.peg.3369 or 525259.3.peg.719 or 525259.3.peg.992

16. Hydrolysis of Prolylglycine (GLYPROPRO1c), EC 3.4.13.18
   Glycylproline + H2O <=> Glycine + L-proline  (cytosol)
   Genes: 525259.3.peg.1739 or (525259.3.peg.2685 and 525259.3.peg.841) or 525259.3.peg.2999 or 525259.3.peg.3369 or 525259.3.peg.719 or 525259.3.peg.992

17. Hydrolysis of Glycyl-L-tyrosine (GLYTYR1c), EC 3.4.11.23
   Glycyl-L-tyrosine + H2O <=> Glycine + L-tyrosine  (cytosol)
   Genes: 525259.3.peg.1739 or (525259.3.peg.2685 and 525259.3.peg.841) or 525259.3.peg.2999 or 525259.3.peg.3369 or 525259.3.peg.719 or 525259.3.peg.992

18. Gly-Cys aminopeptidase (AMPTASEGC)
   Gly-Cys + H2O => L-cysteine + Glycine  (cytosol)
   Genes: 525259.3.peg.1739 or (525259.3.peg.2685 and 525259.3.peg.841) or 525259.3.peg.2999 or 525259.3.peg.3369 or 525259.3.peg.719 or 525259.3.peg.992